Phospholipid Biosynthesis in an organism or community that the file does not name
Subsystem of NdisplodereJUm2807 (maureencarey/paradigm), a genome-scale metabolic model of an organism or community that the file does not name. It holds 8 reactions and 7 genes.
The model file names no subsystems; reactions are grouped by the subsystem or pathway that their identifiers have in BiGG, VMH, KEGG or MetaCyc, so a group may be only a fragment of its pathway.

1. 1 phosphatidylinositol 3 5 bisphosphate 5 phosphatase  yeast specific
   H2O + 0.01 1 Phosphatidyl D myo inositol 3 5 bisphosphate yeast specific => Phosphate + 0.01 Phosphatidyl 1D myo 3 inositol yeast specific  (cytoplasm)
   Genes: NEDG_01544-t36_1-p1
   MetaNetX MNXR143281

2. Diacylglycerol cholinephosphotransferase  yeast specific
   0.01 1 2 Diacylglycerol yeast specific + CDPcholine => CMP + H+ + 0.01 Phosphatidylcholine yeast specific  (cytoplasm)
   Genes: NEDG_00188-t36_1-p1
   MetaNetX MNXR142718

3. Ethanolaminephosphotransferase  yeast specific
   0.01 1 2 Diacylglycerol yeast specific + CDPethanolamine => CMP + H+ + 0.01 Phosphatidylethanolamine yeast specific  (cytoplasm)
   Genes: NEDG_00188-t36_1-p1
   MetaNetX MNXR142836

4. 1 phosphatidylinositol 4 5 bisphosphate 5 phosphatase  yeast specific
   H2O + 0.01 1 Phosphatidyl D myo inositol 4 5 bisphosphate yeast specific => Phosphate + 0.01 Phosphatidyl 1D myo 4 inositol yeast specific  (cytoplasm)
   Genes: NEDG_01544-t36_1-p1
   MetaNetX MNXR143284

5. CDP Diacylglycerol synthetase  yeast specific
   CTP + H+ + 0.01 Phosphatidate yeast specific => 0.01 CDPdiacylglycerol yeast specific + Diphosphate  (cytoplasm)
   Genes: NEDG_00437-t36_1-p1
   MetaNetX MNXR142725

6. Phosphatidylinositol synthase  yeast specific
   0.01 CDPdiacylglycerol yeast specific + Myo-Inositol => CMP + H+ + 0.01 Phosphatidyl 1D myo inositol yeast specific  (cytoplasm)
   Genes: NEDG_01789-t36_1-p1
   MetaNetX MNXR143289

7. 1 phosphatidylinositol 3 kinase  yeast specific
   ATP + 0.01 Phosphatidyl 1D myo inositol yeast specific => ADP + H+ + 0.01 Phosphatidyl 1D myo 3 inositol yeast specific  (cytoplasm)
   Genes: NEDG_00313-t36_1-p1 or NEDG_00884-t36_1-p1
   MetaNetX MNXR143287

8. Phosphatidylinositol 4 kinase  yeast specific
   ATP + 0.01 Phosphatidyl 1D myo inositol yeast specific => ADP + H+ + 0.01 Phosphatidyl 1D myo 4 inositol yeast specific  (cytoplasm)
   Genes: NEDG_00884-t36_1-p1 or NEDG_01373-t36_1-p1
   MetaNetX MNXR143288

Genes: NEDG_01544-t36_1-p1, NEDG_00313-t36_1-p1, NEDG_00884-t36_1-p1, NEDG_00188-t36_1-p1, NEDG_01789-t36_1-p1, NEDG_00437-t36_1-p1, NEDG_01373-t36_1-p1